Nicotinate and nicotinamide metabolism in Streptomyces albus J1074
Subsystem of KEGG-1 (Salb-GEM), a genome-scale metabolic model of Streptomyces albus J1074. It holds 27 reactions and 25 genes.

reaction | equation | compartment | EC | gene rule | PMID
R00103: NAD+ phosphohydrolase | H2O + NAD+ ⇌ AMP + Nicotinamide D-ribonucleotide | system | 3.6.1.9, 3.6.1.22 | WP_008409913.1 | -
R00137: ATP:nicotinamide-nucleotide adenylyltransferase | ATP + Nicotinamide D-ribonucleotide ⇌ NAD+ + Diphosphate | system | 2.7.7.1, 2.7.7.18 | WP_003948015.1 | -
R02322: nicotinamide-D-ribonucleotide amidohydrolase | H2O + Nicotinamide D-ribonucleotide → Ammonia + Nicotinate D-ribonucleotide | system | 3.5.1.42 | WP_015506999.1 | -
R01724: 5-phospho-alpha-D-ribose 1-diphosphate:nicotinate ligase (ADP, diphosphate-forming) | ADP + Orthophosphate + Diphosphate + Nicotinate D-ribonucleotide ⇌ H2O + ATP + H+ + 5-Phospho-alpha-D-ribose 1-diphosphate + Nicotinate | system | 6.3.4.21 | WP_003950556.1 | -
R03348: Nicotinate-nucleotide:pyrophosphate phosphoribosyltransferase (carboxylating) | CO2 + Diphosphate + Nicotinate D-ribonucleotide ⇌ 5-Phospho-alpha-D-ribose 1-diphosphate + Quinolinate | system | 2.4.2.19 | WP_003948896.1 | -
R04292: glycerone phosphate:iminosuccinate alkyltransferase (cyclizing) | 2 H2O + Orthophosphate + Quinolinate ⇌ Glycerone phosphate + Iminoaspartate | system | 2.5.1.72 | WP_003947660.1 | -
R00481: L-aspartate:oxygen oxidoreductase | Oxygen + L-Aspartate ⇌ Hydrogen peroxide + Iminoaspartate | system | 1.4.3.16 | WP_003948897.1 | -
R01268: Nicotinamide amidohydrolase | H2O + Nicotinamide ⇌ Ammonia + Nicotinate | system | 3.5.1.19 | WP_003950555.1 | -
R01720: nicotinate:NADP+ 6-oxidoreductase (hydroxylating) | H2O + NADP+ + Nicotinate ⇌ NADPH + H+ + 6-Hydroxynicotinate | system | 1.17.1.5 | WP_003951689.1 or WP_015508287.1 or WP_003950518.1 | -
R02295: Nicotinate D-ribonucleoside:orthophosphate ribosyltransferase | Orthophosphate + Nicotinate D-ribonucleoside ⇌ H+ + Nicotinate + alpha-D-Ribose 1-phosphate | system | 2.4.2.1 | WP_003948360.1 | -
R02294: N-Ribosylnicotinamide:orthophosphate ribosyltransferase | Orthophosphate + Nicotinamide-beta-riboside ⇌ Nicotinamide + alpha-D-Ribose 1-phosphate | system | 2.4.2.1 | WP_003948360.1 | -
R03004: Deamino-NAD+ nucleotidohydrolase | H2O + Deamino-NAD+ ⇌ AMP + Nicotinate D-ribonucleotide | system | 3.6.1.9, 3.6.1.22 | WP_008409913.1 | -
R03005: ATP:nicotinamide-nucleotide adenylyltransferase | ATP + Nicotinate D-ribonucleotide ⇌ Diphosphate + Deamino-NAD+ | system | 2.7.7.1, 2.7.7.18 | WP_003948015.1 | -
R00257: Deamido-NAD+:L-glutamine amido-ligase (AMP-forming) | H2O + ATP + L-Glutamine + Deamino-NAD+ ⇌ NAD+ + Diphosphate + AMP + L-Glutamate | system | 6.3.5.1 | WP_003947750.1 | -
R03346: nicotinate D-ribonucleotide phosphohydrolase | H2O + Nicotinate D-ribonucleotide → Orthophosphate + Nicotinate D-ribonucleoside | system | 3.1.3.5, 3.1.3.- | WP_003949063.1 | -
R02323: nicotinamide ribonucleotide phosphohydrolase | H2O + Nicotinamide D-ribonucleotide → Orthophosphate + Nicotinamide-beta-riboside | system | 3.1.3.5, 3.1.3.- | WP_003949063.1 | -
R00104: ATP:NAD+ 2'-phosphotransferase | ATP + NAD+ ⇌ NADP+ + ADP | system | 2.7.1.23 | WP_003947346.1 | -
R00713: succinate-semialdehyde:NAD+ oxidoreductase | H2O + NAD+ + Succinate semialdehyde ⇌ NADH + Succinate + H+ | system | 1.2.1.16, 1.2.1.24 | WP_008410488.1 or WP_003951987.1 or WP_003948551.1 or WP_003947713.1 or WP_003952048.1 or WP_003950856.1 or WP_003951171.1 | -
R00714: succinate-semialdehyde:NADP+ oxidoreductase | H2O + NADP+ + Succinate semialdehyde ⇌ NADPH + Succinate + H+ | system | 1.2.1.16, 1.2.1.79 | WP_008410488.1 or WP_003951987.1 or WP_003948551.1 or WP_003947713.1 or WP_003952048.1 or WP_003950856.1 or WP_003951171.1 | -
R01087: Maleate cis-trans-isomerase | Maleic acid ⇌ Fumarate | system | 5.2.1.1 | WP_003950619.1 | -
R04130: 2,6-dihydroxypyridine,NADH:oxygen oxidoreductase (3-hydroxylating) | NADH + Oxygen + H+ + 2,6-Dihydroxypyridine ⇌ H2O + NAD+ + 2,3,6-Trihydroxypyridine | system | 1.14.13.10 | WP_003946515.1 | -
R07948: rxn12015 | 2 Oxygen + 2 2,3,6-Trihydroxypyridine ⇌ 2 Hydrogen peroxide + Blue pigment | system | - | - | -
R10131: 3,3'-bipyridine-2,2',5,5',6,6'-hexol:NAD+ 11-oxidoreductase | NAD+ + 3,3'-Bipyridine-2,2',5,5',6,6'-hexol ⇌ NADH + H+ + Blue pigment | system | 1.1.1.328 | WP_041826580.1 | -
R10132: 3,3'-bipyridine-2,2',5,5',6,6'-hexol:NADP+ 11-oxidoreductase | NADP+ + 3,3'-Bipyridine-2,2',5,5',6,6'-hexol ⇌ NADPH + H+ + Blue pigment | system | 1.1.1.328 | WP_041826580.1 | -
R07947: rxn07737 | 2,6-Dihydroxypseudooxynicotine ⇌ H2O + 2,6-Dihydroxy-N-methylmyosmine | system | - | - | -
R11049 | H2O + 5-(N-Methyl-4,5-dihydro-1H-pyrrol-2-yl)pyridin-2-ol ⇌ 6-Hydroxypseudooxynicotine | system | 1.5.3.5, 1.5.3.6 | - | -
R11176 | H2O + N-Methylmyosmine ⇌ Pseudooxynicotine | system | 1.5.3.- | - | -